Cardiolipin Biosynthesis CL(18:4(6Z,9Z,12Z,15Z)/16:0/22:6(4Z,7Z,10Z,13Z,16Z,19Z)/16:0) (SMP0659761)

Organism: Rattus norvegicus
Category: Metabolite Pathway / Metabolic
Propagated by homology from S

Description
Cardiolipin (CL) is an important component of the inner mitochondrial membrane where it constitutes about 20% of the total lipid composition. It is essential for the optimal function of numerous enzymes that are involved in mitochondrial energy metabolism (Wikipedia). Cardiolipin biosynthesis occurs mainly in the mitochondria, but there also exists an alternative synthesis route for CDP-diacylglycerol that takes place in the endoplasmic reticulum. This second route may supplement this pathway. All membrane-localized enzymes are coloured dark green in the image. First, dihydroxyacetone phosphate (or glycerone phosphate) from glycolysis is used by the cytosolic enzyme glycerol-3-phosphate dehydrogenase [NAD(+)] to synthesize sn-glycerol 3-phosphate. Second, the mitochondrial outer membrane enzyme glycerol-3-phosphate acyltransferase esterifies an acyl-group to the sn-1 position of sn-glycerol 3-phosphate to form 1-acyl-sn-glycerol 3-phosphate (lysophosphatidic acid or LPA). Third, the enzyme 1-acyl-sn-glycerol-3-phosphate acyltransferase converts LPA into phosphatidic acid (PA or 1,2-diacyl-sn-glycerol 3-phosphate) by esterifying an acyl-group to the sn-2 position of the glycerol backbone. PA is then transferred to the inner mitochondrial membrane to continue cardiolipin synthesis. Fourth, magnesium-dependent phosphatidate cytidylyltransferase catalyzes the conversion of PA into CDP-diacylglycerol. Fifth, CDP-diacylglycerol--glycerol-3-phosphate 3-phosphatidyltransferase synthesizes phosphatidylglycerophosphate (PGP). Sixth, phosphatidylglycerophosphatase and protein-tyrosine phosphatase dephosphorylates PGP to form phosphatidylglycerol (PG). Last, cardiolipin synthase catalyzes the synthesis of cardiolipin by transferring a phosphatidyl group from a second CDP-diacylglycerol to PG. It requires a divalent metal cation cofactor.

References
PMID 15057822, PMID 22673903, PMID 15489334, PMID 15632090